638_or_mb1_mdr_rdr_dp_mb2_lib_bz_fix (JorgeAEP/JorgeEspejel_MasterThesis): Transport, Outer Membrane Porin
Organism: an organism or community that the file does not name
100 reactions and 5 genes.
The model file names no subsystems; reactions are grouped by the subsystem or pathway that their identifiers have in BiGG, VMH, KEGG or MetaCyc, so a group may be only a fragment of its pathway.

- L-alanine-D-glutamate-meso-2,6-diaminoheptanedioate [extracellular space] ⇌ L-alanine-D-glutamate-meso-2,6-diaminoheptanedioate [periplasm]. LalaDgluMdap (tripeptide) transport via diffusion (extracellular to periplasm), no gene assigned.
- 4-Aminobutanoate [extracellular space] ⇌ 4-Aminobutanoate [periplasm]. 4-aminobutyrate transport via diffusion (extracellular to periplasm), no gene assigned.
- N-Acetyl-D-glucosamine [extracellular space] ⇌ N-Acetyl-D-glucosamine [periplasm]. N-Acetyl-D-glucosamine transport via diffusion (extracellular to periplasm), no gene assigned.
- O-Acetyl-L-serine [extracellular space] ⇌ O-Acetyl-L-serine [periplasm]. O-Acetyl-L-serine transport via diffusion (extracellular to periplasm), no gene assigned.
- Acetate [extracellular space] ⇌ Acetate [periplasm]. Acetate transport via diffusion (extracellular to periplasm), encoded by PIEJJB_02456.
- Adenine [extracellular space] ⇌ Adenine [periplasm]. Adenine transport via diffusion (extracellular to periplasm), no gene assigned.
- Agmatine [extracellular space] ⇌ Agmatine [periplasm]. Agmatine transport via diffusion (extracellular to periplasm), no gene assigned.
- L-Alanine [extracellular space] ⇌ L-Alanine [periplasm]. L-alanine transport via diffusion (extracellular to periplasm), no gene assigned.
- N-Acetyl-D-glucosamine(anhydrous)N-Acetylmuramic acid [extracellular space] ⇌ N-Acetyl-D-glucosamine(anhydrous)N-Acetylmuramic acid [periplasm]. GlcNAc-anhMurNAc transport via diffusion (extracellular to periplasm), no gene assigned.
- Arbutin [extracellular space] → Arbutin [periplasm]. Arbutin transport via diffusion (extracellular to periplasm), no gene assigned.
- Arsenite [extracellular space] ⇌ Arsenite [periplasm]. Arsenite transport via diffusion (extracellular to periplasm), no gene assigned.
- L-Aspartate [extracellular space] ⇌ L-Aspartate [periplasm]. L-aspartate transport via diffusion (extracellular to periplasm), no gene assigned.
- Beta-Alanine [extracellular space] ⇌ Beta-Alanine [periplasm]. Beta-alanine transport via diffusion (extracellular to periplasm), no gene assigned.
- Butanesulfonate [extracellular space] ⇌ Butanesulfonate [periplasm]. Butanesulfonate transport via diffusion (extracellular to periplasm), encoded by PIEJJB_02456.
- Butyrate (n-C4:0) [extracellular space] ⇌ Butyrate (n-C4:0) [periplasm]. Butyrate transport via diffusion (extracellular to periplasm), encoded by PIEJJB_02456.
- Calcium [extracellular space] ⇌ Calcium [periplasm]. Calcium (Ca+2) transport via diffusion (extracellular to periplasm) (EC 3.6.3.8), encoded by PIEJJB_02456.
- Cadmium [extracellular space] ⇌ Cadmium [periplasm]. Cadmium (Cd+2) transport via diffusion (extracellular to periplasm), encoded by PIEJJB_02456.
- N,N'-diacetylchitobiose [extracellular space] ⇌ N,N'-diacetylchitobiose [periplasm]. Chitobiose transport via diffusion (extracellular to periplasm), no gene assigned.
- Chloride [extracellular space] ⇌ Chloride [periplasm]. Chloride (Cl-1) transport via diffusion (extracellular to periplasm), encoded by PIEJJB_02456.
- Chloramphenicol [extracellular space] ⇌ Chloramphenicol [periplasm]. Chloramphenicol transport via diffusion (extracellular to periplasm), no gene assigned.
- CO2 [extracellular space] ⇌ CO2 [periplasm]. CO2 transport via diffusion (extracellular to periplasm), encoded by PIEJJB_02456 (can also be spontaneous).
- Co2+ [extracellular space] ⇌ Co2+ [periplasm]. Cobalt (Co+2) transport via diffusion (extracellular to periplasm), encoded by PIEJJB_02456.
- L-Carnitine [extracellular space] ⇌ L-Carnitine [periplasm]. L-carnitine transport via diffusion (extracellular to periplasm), no gene assigned.
- Copper [extracellular space] ⇌ Copper [periplasm]. Copper (Cu+2) transport via diffusion (extracellular to periplasm), encoded by PIEJJB_02456.
- Hydrogen cyanide [extracellular space] ⇌ Hydrogen cyanide [periplasm]. Cyanide transport via diffusion (extracellular to periplasm), no gene assigned.
- Decanoate (n-C10:0) [extracellular space] ⇌ Decanoate (n-C10:0) [periplasm]. Decanoate transport via diffusion (extracellular to periplasm), no gene assigned.
- Ethanolamine [extracellular space] ⇌ Ethanolamine [periplasm]. Ethanolamine transport via diffusion (extracellular), no gene assigned.
- Ethanesulfonate [extracellular space] ⇌ Ethanesulfonate [periplasm]. Ethanesulfonate transport via diffusion (extracellular to periplasm), encoded by PIEJJB_02456.
- Ethanol [extracellular space] ⇌ Ethanol [periplasm]. Ethanol transport via diffusion (extracellular to periplasm), encoded by PIEJJB_02456.
- Fe2+ [extracellular space] ⇌ Fe2+ [periplasm]. Iron (II) transport via diffusion (extracellular to periplasm), encoded by PIEJJB_01075 or PIEJJB_02456.
- Iron (Fe3+) [extracellular space] ⇌ Iron (Fe3+) [periplasm]. Iron (III) transport via diffusion (extracellular to periplasm), encoded by PIEJJB_02456.
- Formate [extracellular space] ⇌ Formate [periplasm]. Formate transport via diffusion (extracellular to periplasm), encoded by PIEJJB_02456.
- D-Fructose [extracellular space] ⇌ D-Fructose [periplasm]. D-fructose transport via diffusion (extracellular to periplasm), no gene assigned.
- Sn-Glycero-3-phosphocholine [extracellular space] ⇌ Sn-Glycero-3-phosphocholine [periplasm]. Glycero-3-phosphocholine transport via diffusion (extracellular to periplasm), no gene assigned.
- Sn-Glycero-3-phosphoethanolamine [extracellular space] ⇌ Sn-Glycero-3-phosphoethanolamine [periplasm]. Glycero-3-phosphoethanolamine transport via diffusion (extracellular to periplasm), no gene assigned.
- Glycerophosphoglycerol [extracellular space] ⇌ Glycerophosphoglycerol [periplasm]. Glycerophoglycerol transport via diffusion (extracellular to periplasm), no gene assigned.
- D-Galacturonate [extracellular space] ⇌ D-Galacturonate [periplasm]. D-galacturonate transport via diffusion (extracellular to periplasm), encoded by PIEJJB_02456.
- D-Glucuronate [extracellular space] ⇌ D-Glucuronate [periplasm]. D-glucuronat transport via diffusion (extracellular to periplasm), encoded by PIEJJB_02456.
- L-Glutamine [extracellular space] ⇌ L-Glutamine [periplasm]. L-glutamine transport via diffusion (extracellular to periplasm), no gene assigned.
- Glycine betaine [extracellular space] ⇌ Glycine betaine [periplasm]. Glycine betaine transport via diffusion (extracellular to periplasm), no gene assigned.
- Glycerol [extracellular space] ⇌ Glycerol [periplasm]. Glycerol transport via diffusion (extracellular to periplasm), encoded by PIEJJB_02456.
- Hydrogen peroxide [extracellular space] ⇌ Hydrogen peroxide [periplasm]. Hydrogen peroxide transport via diffusion (external), spontaneous (no gene).
- H2O [extracellular space] ⇌ H2O [periplasm]. H2O transport via diffusion (extracellular to periplasm), encoded by PIEJJB_02456 or PIEJJB_02845 (can also be spontaneous).
- Hydrogen [extracellular space] ⇌ Hydrogen [periplasm]. Hydrogen transport via diffusion (extracellular to periplasm), encoded by PIEJJB_02456 or PIEJJB_02752.
- L-Histidine [extracellular space] ⇌ L-Histidine [periplasm]. L-histidine transport via diffusion (extracellular to periplasm), no gene assigned.
- L-Homoserine [extracellular space] ⇌ L-Homoserine [periplasm]. L-homoserine transport via diffusion (extracellular to periplasm), no gene assigned.
- Hexanoate (n-C6:0) [extracellular space] ⇌ Hexanoate (n-C6:0) [periplasm]. Hexanoate transport via diffusion (extracellular to periplasm), no gene assigned.
- Hypoxanthine [extracellular space] ⇌ Hypoxanthine [periplasm]. Hypoxanthine transport via diffusion (extracellular to periplasm), encoded by PIEJJB_02456.
- H+ [extracellular space] ⇌ H+ [periplasm]. Proton transport via diffusion (extracellular to periplasm), encoded by PIEJJB_02456.
- L-Isoleucine [extracellular space] ⇌ L-Isoleucine [periplasm]. L-isoleucine transport via diffusion (extracellular to periplasm), encoded by PIEJJB_02456.
- Indole [extracellular space] ⇌ Indole [periplasm]. Indole transport via diffusion (extracellular to periplasm), no gene assigned.
- Isethionic acid [extracellular space] ⇌ Isethionic acid [periplasm]. Isethionate transport via diffusion (extracellular to periplasm), encoded by PIEJJB_02456.
- Potassium [extracellular space] ⇌ Potassium [periplasm]. Potassium transport via diffusion (extracellular to periplasm), encoded by PIEJJB_02456.
- L-alanine-L-glutamate [extracellular space] ⇌ L-alanine-L-glutamate [periplasm]. L-alanyl-L-glutamate transport via diffusion (extracellular to periplasm), no gene assigned.
- L-Leucine [extracellular space] ⇌ L-Leucine [periplasm]. L-leucine transport via diffusion (extracellular to periplasm), encoded by PIEJJB_02456.
- L-Lysine [extracellular space] ⇌ L-Lysine [periplasm]. L-lysine transport via diffusion (extracellular to periplasm), encoded by PIEJJB_02456.
- D-Mannose [extracellular space] ⇌ D-Mannose [periplasm]. D-mannose transport via diffusion (extracellular to periplasm), no gene assigned.
- Melibiose [extracellular space] ⇌ Melibiose [periplasm]. Melibiose transport via diffusion (extracellular to periplasm), no gene assigned.
- Methanol [extracellular space] ⇌ Methanol [periplasm]. Methanol transport via diffusion (extracellular to periplasm), encoded by PIEJJB_02456 (can also be spontaneous).
- Magnesium [extracellular space] ⇌ Magnesium [periplasm]. Magnesium (Mg+2) transport via diffusion (extracellular to periplasm), encoded by PIEJJB_02456.
- D-Mannitol [extracellular space] ⇌ D-Mannitol [periplasm]. Mannitol transport via diffusion (extracellular to periplasm), no gene assigned.
- Manganese [extracellular space] ⇌ Manganese [periplasm]. Manganese (Mn+2) transport via diffusion (extracellular to periplasm), encoded by PIEJJB_02456.
- Molybdate [extracellular space] ⇌ Molybdate [periplasm]. Molybdate transport via diffusion (extracellular to periplasm), encoded by PIEJJB_02456.
- Methanesulfonate [extracellular space] ⇌ Methanesulfonate [periplasm]. Methanesulfonate transport via diffusion (extracellular to periplasm), encoded by PIEJJB_02456.
- Sodium [extracellular space] ⇌ Sodium [periplasm]. Sodium transport via diffusion (extracellular to periplasm), encoded by PIEJJB_02456.
- Ammonium [extracellular space] ⇌ Ammonium [periplasm]. Ammonia transport via diffusion (extracellular to periplasm), encoded by PIEJJB_02456 (can also be spontaneous).
- Nickel [extracellular space] ⇌ Nickel [periplasm]. Nickel transport via diffusion (extracellular to periplasm), encoded by PIEJJB_02456.
- NMN [extracellular space] ⇌ NMN [periplasm]. NMN transport via diffusion (extracellular to periplasm), no gene assigned.
- Nitrite [extracellular space] ⇌ Nitrite [periplasm]. Nitrite transport via diffusion (extracellular to periplasm), encoded by PIEJJB_02456.
- Nitrate [extracellular space] ⇌ Nitrate [periplasm]. Nitrate transport via diffusion (extracellular to periplasm), encoded by PIEJJB_02456.
- O2 [extracellular space] ⇌ O2 [periplasm]. Oxygen transport via diffusion (extracellular to periplasm), spontaneous (no gene).
- Octanoate (n-C8:0) [extracellular space] ⇌ Octanoate (n-C8:0) [periplasm]. Octanoate transport via diffusion (extracellular to periplasm), no gene assigned.
- Ornithine [extracellular space] ⇌ Ornithine [periplasm]. Ornithine transport via diffusion (extracellular to periplasm), no gene assigned.
- Phenylacetaldehyde [extracellular space] ⇌ Phenylacetaldehyde [periplasm]. Phenethylacetaldehyde transport via diffusion (extracellular to periplasm), no gene assigned.
- Phenethylamine [extracellular space] ⇌ Phenethylamine [periplasm]. Phenethylamine transport via diffusion (extracellular to periplasm), no gene assigned.
- Phosphate [extracellular space] ⇌ Phosphate [periplasm]. Phosphate transport via diffusion (extracellular to periplasm), encoded by PIEJJB_02456.
- Propionate (n-C3:0) [extracellular space] ⇌ Propionate (n-C3:0) [periplasm]. Propionate transport via diffusion, encoded by PIEJJB_02456.
- L-Prolinylglycine [extracellular space] ⇌ L-Prolinylglycine [periplasm]. L-Prolinylglycine transport via diffusion (extracellular to periplasm), no gene assigned.
- L-Proline [extracellular space] ⇌ L-Proline [periplasm]. L-proline transport via diffusion (extracellular to periplasm), no gene assigned.
- Pyruvate [extracellular space] ⇌ Pyruvate [periplasm]. Pyruvate transport via diffusion (extracellular to periplasm), encoded by PIEJJB_02456.
- D-Ribose [extracellular space] ⇌ D-Ribose [periplasm]. Ribose transport via diffusion (extracellular to periplasm), no gene assigned.
- Selenate [extracellular space] ⇌ Selenate [periplasm]. Selenate transport via diffusion (extracellular to periplasm), no gene assigned.
- L-Serine [extracellular space] ⇌ L-Serine [periplasm]. L-serine transport via diffusion (extracellular to periplasm), no gene assigned.
- Shikimate [extracellular space] ⇌ Shikimate [periplasm]. Shikimate transport via diffusion (extracellular to periplasm), no gene assigned.
- Selenite [extracellular space] ⇌ Selenite [periplasm]. Selenite transport via diffusion (extracellular to periplasm), no gene assigned.
- Sulfite [extracellular space] ⇌ Sulfite [periplasm]. Sulfite transport via diffusion (extracellular to periplasm), encoded by PIEJJB_02456.
- Sulfate [extracellular space] ⇌ Sulfate [periplasm]. Sulfate transport via diffusion (extracellular to periplasm), encoded by PIEJJB_00054 or PIEJJB_02456.
- Sucrose [extracellular space] ⇌ Sucrose [periplasm]. Sucrose transport transport via diffusion (extracellular to periplasm), no gene assigned.
- Sulfoacetate [extracellular space] ⇌ Sulfoacetate [periplasm]. Sulfoaceate transport via diffusion (extracellular to periplasm), encoded by PIEJJB_02456.
- D-Tagatose [extracellular space] ⇌ D-Tagatose [periplasm]. D Tagatose transport via diffusion extracellular to periplasm, no gene assigned.
- Taurine [extracellular space] ⇌ Taurine [periplasm]. Taurine transport via diffusion (extracellular to periplasm), encoded by PIEJJB_02456.
- Thiocyanate [extracellular space] ⇌ Thiocyanate [periplasm]. Thiocyanate transport via diffusion (extracellular to periplasm), no gene assigned.
- Trehalose [extracellular space] ⇌ Trehalose [periplasm]. Trehalose transport via diffusion (extracellular to periplasm), no gene assigned.
- Thiosulfate [extracellular space] ⇌ Thiosulfate [periplasm]. Thiosulfate transport via diffusion (extracellular to periplasm), encoded by PIEJJB_02456.
- Tetracycline [extracellular space] ⇌ Tetracycline [periplasm]. Tetracycline transport via diffusion (extracellular to periplasm), no gene assigned.
- UMP [extracellular space] ⇌ UMP [periplasm]. UMP transport via diffusion (extracellular to periplasm), no gene assigned.
- Uracil [extracellular space] ⇌ Uracil [periplasm]. Uracil transport via diffusion (extracellular to periplasm), no gene assigned.
- L-Valine [extracellular space] ⇌ L-Valine [periplasm]. L-valine transport via diffusion (extracellular to periplasm), encoded by PIEJJB_02456.
- D-Xylose [extracellular space] ⇌ D-Xylose [periplasm]. D-xylose transport via diffusion (extracellular to periplasm), no gene assigned.
- Zinc [extracellular space] ⇌ Zinc [periplasm]. Zinc (Zn+2) transport via diffusion (extracellular to periplasm), encoded by PIEJJB_02456.

Genes: PIEJJB_02456, PIEJJB_01075, PIEJJB_02845, PIEJJB_02752, PIEJJB_00054